Biosynthesis of ansamycins in Escherichia coli O7:K1 (strain IAI39 / ExPEC)
Subsystem of Path2Models BMID000000140412, a genome-scale metabolic model of Escherichia coli O7:K1 (strain IAI39 / ExPEC). It holds 1 reaction and 2 genes.
The model assigns no subsystems; reactions are grouped by the KEGG pathway of their KEGG reaction, so a group may be only a fragment of its pathway. Arrows are two-way because the pipeline did not curate directions.

1. sedoheptulose-7-phosphate:D-glyceraldehyde-3-phosphate glycolaldehydetransferase, EC 2.2.1.-, 2.2.1.1
   sedoheptulose 7-phosphate(2-) + 1-deoxy-1-imino-D-erythrose 4-phosphate <-> 3-amino-3-deoxy-D-fructose 6-phosphate + D-ribose 5-phosphate  (intracellular)
   Genes: ECIAI39_2602 or ECIAI39_3354
   KEGG R06590

Genes: ECIAI39_2602, ECIAI39_3354